Reactions with no subsystem in Nocardia soli Y48
Subsystem of EMBL GEMs Nocardia soli Y48, a genome-scale metabolic model of Nocardia soli Y48. It holds 17 reactions and 15 genes.

- 4-Carboxymuconolactone => CO2 + H+ + 5-Oxo-4,5-dihydrofuran-2-acetate in the cytosol. 4 carboxymuconolactone decarboxylase (EC 4.1.1.44), encoded by WP_071929335.1.
- L-Cysteine + H+ + NADPH => L-Alanine + Hydrogen sulfide + NADP+ in the cytosol. Cysteine lyase (nadph), encoded by WP_071930167.1.
- 0.000215957 10-Formyltetrahydrofolate + 0.497466 L-Alanine + 0.000215957 S-Adenosyl-L-methionine + 0.286451 L-Arginine + 0.233442 L-Asparagine + 0.233442 L-Aspartate + 52.4155 ATP + 0.00504062 Calcium + 0.00504062 Chloride + 0.000557809 CoA + 9.68419e-05 Co2+ + 0.129292 CTP + 0.000686609 Cu2+ + 0.0886878 L-Cysteine + 0.0253397 DATP + 0.0261638 DCTP + 0.0261638 DGTP + 0.0253397 DTTP + 0.000215957 FAD + 0.00650293 Fe2+ + 0.00756142 Fe3+ + 0.254849 L-Glutamine + 0.254849 L-Glutamate + 0.59329 Glycine + 0.208303 GTP + 47.0666 H2O + 0.0917461 L-Histidine + 0.281354 L-Isoleucine + 0.189029 Potassium + 0.436303 L-Leucine + 0.332324 L-Lysine + 0.148832 L-Methionine + 0.00840103 Magnesium + 0.000215957 5,10-Methylenetetrahydrofolate + 0.000669178 Mn2+ + 9.68419e-05 Menaquinol 8 + 0.00177318 NAD+ + 0.000432883 NADP+ + 0.179414 L-Phenylalanine + 0.214074 L-Proline + 0.000215957 Pyridoxal 5'-phosphate + 0.000215957 Riboflavin + 0.208977 L-Serine + 0.004201 Sulfate + 0.000215957 5,6,7,8-Tetrahydrofolate + 0.000215957 Thiamine diphosphate + 0.245675 L-Threonine + 0.0550478 L-Tryptophan + 0.133541 L-Tyrosine + 0.0968419 Undecaprenyl-diphospho-N-acetylmuramoyl-(N-acetylglucosamine)-L-ala-D-glu-meso-2,6-diaminopimeloyl-D-ala-D-ala + 0.139553 UTP + 0.409798 L-Valine + 0.000330231 Zinc => 52.2462 ADP + 52.2462 H+ + 52.242 Phosphate + 0.749462 Diphosphate in the cytosol. Biomass reaction, no gene assigned.
- O-Acetyl-L-serine + Thiosulfate => Acetate + S-Sulfo-L-cysteine in the cytosol. CYSS2 (EC 2.5.1.47), encoded by WP_071928140.1.
- (S)-3-Hydroxydodecanoyl-CoA <=> H2O + Trans Dodec 2 enoyl CoA in the cytosol. 3 hydroxyacyl CoA dehydratase  3 hydroxydodecanoyl CoA, encoded by WP_071926075.1 or WP_071928774.1.
- Acetoacetyl-CoA + H+ + NADH <=> NAD+ + S 3 Hydroxybutyryl CoA in the cytosol. 3 hydroxyacyl CoA dehydrogenase  acetoacetyl CoA, encoded by WP_071929161.1.
- S 3 Hydroxybutyryl CoA <=> Crotonoyl-CoA + H2O in the cytosol. 3 hydroxyacyl CoA dehydratase  3 hydroxybutanoyl CoA, encoded by WP_071926075.1 or WP_071928774.1.
- (S)-2-Acetolactate + H+ + NADPH => (R)-2,3-Dihydroxy-3-methylbutanoate + NADP+ in the cytosol. Acetohydroxy acid isomeroreductase (EC 1.1.1.86), encoded by WP_071929368.1.
- 3-Oxohexanoyl-CoA + CoA => Acetyl-CoA + Butanoyl-CoA in the cytosol. 3-ketoacyl-CoA thiolase (EC 2.3.1.9), encoded by WP_071927725.1 or WP_071927886.1 or WP_071928784.1 or WP_071930930.1.
- 3-Oxooctanoyl-CoA + CoA => Acetyl-CoA + Hexanoyl-CoA (n-C6:0CoA) in the cytosol. 3-ketoacyl-CoA thiolase (EC 2.3.1.9), encoded by WP_071927725.1 or WP_071927886.1 or WP_071928784.1 or WP_071930930.1.
- 3-Oxodecanoyl-CoA + CoA => Acetyl-CoA + Octanoyl-CoA (n-C8:0CoA) in the cytosol. 3-ketoacyl-CoA thiolase (EC 2.3.1.9), encoded by WP_071927725.1 or WP_071927886.1 or WP_071928784.1 or WP_071930930.1.
- 3-Oxododecanoyl-CoA + CoA => Acetyl-CoA + Decanoyl-CoA (n-C10:0CoA) in the cytosol. 3-ketoacyl-CoA thiolase (EC 2.3.1.9), encoded by WP_071927725.1 or WP_071927886.1 or WP_071928784.1 or WP_071930930.1.
- 3-Oxotetradecanoyl-CoA + CoA => Acetyl-CoA + Dodecanoyl-CoA (n-C12:0CoA) in the cytosol. 3-ketoacyl-CoA thiolase (EC 2.3.1.9), encoded by WP_071927725.1 or WP_071927886.1 or WP_071928784.1 or WP_071930930.1.
- 3-Oxohexadecanoyl-CoA + CoA => Acetyl-CoA + Tetradecanoyl-CoA (n-C14:0CoA) in the cytosol. 3-ketoacyl-CoA thiolase (EC 2.3.1.9), encoded by WP_071927725.1 or WP_071927886.1 or WP_071928784.1 or WP_071930930.1.
- Nicotinate D-ribonucleotide + Diphosphate <=> H+ + Nicotinate + 5-Phospho-alpha-D-ribose 1-diphosphate in the cytosol. Nicotinate phosphoribosyltransferase, encoded by WP_071929879.1.
- 3-Phospho-D-glycerate <=> D-Glycerate 2-phosphate in the cytosol. Phosphoglycerate mutase (EC 5.4.2.12), encoded by WP_071926911.1 or WP_084759736.1.
- D-Glucose 6-phosphate + H2O => D-Glucose + Phosphate in the cytosol. PPGKr (EC 3.1.3.9), encoded by WP_071929115.1.

Genes: WP_071929335.1, WP_071930167.1, WP_071928140.1, WP_071926075.1, WP_071928774.1, WP_071929161.1, WP_071929368.1, WP_071927725.1, WP_071927886.1, WP_071928784.1, WP_071930930.1, WP_071929879.1, WP_071926911.1, WP_084759736.1, WP_071929115.1